A KEGG organism pathway
Organism: Plasmodium falciparum HB3 (Eukaryotes > Protists > Alveolates > Apicomplexans)
Derived from the reference map by orthology, which does not show that the pathway is active here.

[Reaction sequence 1 (genes listed for only part of it)]
Step 1: beta-D-Glucose 6-phosphate <=> D-Glucono-1,5-lactone 6-phosphate. beta-D-Glucose 6-phosphate + NADP+ <=> D-Glucono-1,5-lactone 6-phosphate + NADPH + H+ (R02736, EC 1.1.1.363, 1.1.1.49). Catalysed by glucose-6-phosphate 1-dehydrogenase: PFHG_00656. Alternatively: beta-D-Glucose 6-phosphate + NAD+ <=> D-Glucono-1,5-lactone 6-phosphate + NADH + H+ (R10907, EC 1.1.1.363). Catalysed by glucose-6-phosphate 1-dehydrogenase: PFHG_00656.
Step 2: D-Glucono-1,5-lactone 6-phosphate <=> 6-Phospho-D-gluconate. Reaction R02035. No gene is listed for this step.
Step 3: 6-Phospho-D-gluconate <=> D-Ribulose 5-phosphate. 6-Phospho-D-gluconate + NADP+ <=> D-Ribulose 5-phosphate + CO2 + NADPH + H+ (R01528, EC 1.1.1.44). Catalysed by 6-phosphogluconate dehydrogenase: PFHG_00665. Alternatively: 6-Phospho-D-gluconate + NAD+ <=> D-Ribulose 5-phosphate + CO2 + NADH + H+ (R10221, EC 1.1.1.343). Catalysed by 6-phosphogluconate dehydrogenase: PFHG_00665.
Step 4: D-Ribulose 5-phosphate <=> D-Xylulose 5-phosphate (R01529, EC 5.1.3.1). Catalysed by ribulose-phosphate 3-epimerase: PFHG_01588.
Step 5: From the product of step 3: D-Ribulose 5-phosphate <=> D-Ribose 5-phosphate. D-Ribose 5-phosphate <=> D-Ribulose 5-phosphate (R01056, EC 5.3.1.6). Catalysed by ribose 5-phosphate isomerase A: PFHG_00208.
Step 6: D-Ribose 5-phosphate + D-Xylulose 5-phosphate <=> Sedoheptulose 7-phosphate + D-Glyceraldehyde 3-phosphate. Sedoheptulose 7-phosphate + D-Glyceraldehyde 3-phosphate <=> D-Ribose 5-phosphate + D-Xylulose 5-phosphate (R01641, EC 2.2.1.1). Catalysed by transketolase: PFHG_04732.
Step 7: Sedoheptulose 7-phosphate + D-Glyceraldehyde 3-phosphate <=> D-Erythrose 4-phosphate + D-Fructose 6-phosphate. Reaction R08575. No gene is listed for this step.
Step 8: D-Erythrose 4-phosphate + D-Xylulose 5-phosphate <=> D-Fructose 6-phosphate + D-Glyceraldehyde 3-phosphate. D-Fructose 6-phosphate + D-Glyceraldehyde 3-phosphate <=> D-Erythrose 4-phosphate + D-Xylulose 5-phosphate (R01067, EC 2.2.1.1). Catalysed by transketolase: PFHG_04732.
Step 9: D-Fructose 6-phosphate <=> alpha-D-Glucose 6-phosphate. alpha-D-Glucose 6-phosphate <=> D-Fructose 6-phosphate (R13199, EC 5.3.1.9). Catalysed by glucose-6-phosphate isomerase: PFHG_00271.
Step 10: alpha-D-Glucose 6-phosphate <=> beta-D-Glucose 6-phosphate (R02739, EC 5.3.1.9). Catalysed by glucose-6-phosphate isomerase: PFHG_00271.

[Reaction sequence 2 (genes listed for only part of it)]
Step 1: CO2 + D-Ribulose 1,5-bisphosphate <=> 3-Phospho-D-glycerate. Reaction R00024. No gene is listed for this step.
Step 2: 3-Phospho-D-glycerate <=> 3-Phospho-D-glyceroyl phosphate. ATP + 3-Phospho-D-glycerate <=> ADP + 3-Phospho-D-glyceroyl phosphate (R01512, EC 2.7.2.3). Catalysed by phosphoglycerate kinase: PFHG_01352.
Step 3: 3-Phospho-D-glyceroyl phosphate <=> D-Glyceraldehyde 3-phosphate. D-Glyceraldehyde 3-phosphate + Orthophosphate + NAD+ <=> 3-Phospho-D-glyceroyl phosphate + NADH + H+ (R01061, EC 1.2.1.12). Catalysed by glyceraldehyde 3-phosphate dehydrogenase (phosphorylating): PFHG_03229.
Step 4: D-Glyceraldehyde 3-phosphate <=> Glycerone phosphate (R01015, EC 5.3.1.1). Catalysed by triosephosphate isomerase (TIM): PFHG_00308, PFHG_00873.
Step 5: D-Glyceraldehyde 3-phosphate + Glycerone phosphate <=> D-Fructose 1,6-bisphosphate. D-Fructose 1,6-bisphosphate <=> Glycerone phosphate + D-Glyceraldehyde 3-phosphate (R01068, EC 4.1.2.13). Catalysed by fructose-bisphosphate aldolase, class I: PFHG_01727.
Step 6: D-Fructose 1,6-bisphosphate <=> D-Fructose 6-phosphate. Reaction R00762. No gene is listed for this step.
Step 7: D-Fructose 6-phosphate + D-Glyceraldehyde 3-phosphate <=> D-Erythrose 4-phosphate + D-Xylulose 5-phosphate. Reaction R01067 (PFHG_04732), as in step 8 of reaction sequence 1.
Step 8: D-Erythrose 4-phosphate + Glycerone phosphate <=> Sedoheptulose 1,7-bisphosphate. Sedoheptulose 1,7-bisphosphate <=> Glycerone phosphate + D-Erythrose 4-phosphate (R01829, EC 4.1.2.13). Catalysed by fructose-bisphosphate aldolase, class I: PFHG_01727.
Step 9: From the product of step 7: D-Erythrose 4-phosphate + D-Fructose 6-phosphate <=> Sedoheptulose 7-phosphate + D-Glyceraldehyde 3-phosphate. Reaction R08575. No gene is listed for this step.
Step 10: From the product of step 8: Sedoheptulose 1,7-bisphosphate <=> Sedoheptulose 7-phosphate. Reaction R01845. No gene is listed for this step.
Step 11: Sedoheptulose 7-phosphate + D-Glyceraldehyde 3-phosphate <=> D-Ribose 5-phosphate + D-Xylulose 5-phosphate. Reaction R01641 (PFHG_04732), as in step 6 of reaction sequence 1.
Step 12: D-Ribose 5-phosphate <=> D-Ribulose 5-phosphate. Reaction R01056 (PFHG_00208), as in step 5 of reaction sequence 1.
Step 13: From the product of step 11: D-Xylulose 5-phosphate <=> D-Ribulose 5-phosphate. Reaction R01529 (PFHG_01588), as in step 4 of reaction sequence 1.
Step 14: D-Ribulose 5-phosphate <=> D-Ribulose 1,5-bisphosphate. Reaction R01523. No gene is listed for this step.

[Reaction sequence 3]
Step 1: Phosphoenolpyruvate <=> Oxaloacetate. Orthophosphate + Oxaloacetate <=> H2O + Phosphoenolpyruvate + CO2 (R00345, EC 4.1.1.31). Catalysed by phosphoenolpyruvate carboxylase: PFHG_03607.
Step 2: Oxaloacetate <=> L-Aspartate. L-Aspartate + 2-Oxoglutarate <=> Oxaloacetate + L-Glutamate (R00355, EC 2.6.1.1). Catalysed by aspartate aminotransferase, mitochondrial: PFHG_03625.
Step 3: L-Aspartate <=> Oxaloacetate. Reaction R00355 (PFHG_03625), as in step 2 of reaction sequence 3.
Step 4: Oxaloacetate <=> Phosphoenolpyruvate. ATP + Oxaloacetate <=> ADP + Phosphoenolpyruvate + CO2 (R00341, EC 4.1.1.49). Catalysed by phosphoenolpyruvate carboxykinase (ATP): PFHG_02125.

[Further reactions]
Acetyl-CoA <=> Malonyl-CoA. ATP + Acetyl-CoA + HCO3- <=> ADP + Orthophosphate + Malonyl-CoA (R00742, EC 6.4.1.2). Catalysed by acetyl-CoA carboxylase / biotin carboxylase 1: PFHG_00044.
Succinate <=> Fumarate. Quinone + Succinate <=> Hydroquinone + Fumarate (R02164, EC 1.3.5.1). Catalysed by succinate dehydrogenase (ubiquinone) flavoprotein subunit: PFHG_01332; succinate dehydrogenase (ubiquinone) iron-sulfur subunit: PFHG_02795.
Fumarate <=> (S)-Malate. (S)-Malate <=> Fumarate + H2O (R01082, EC 4.2.1.2). Catalysed by fumarate hydratase, class I: PFHG_05018.
Acetoacetyl-CoA <=> Acetyl-CoA. 2 Acetyl-CoA <=> CoA + Acetoacetyl-CoA (R00238, EC 2.3.1.9). Catalysed by acetyl-CoA C-acetyltransferase: PFHG_03391.
2-Oxoglutarate <=> Isocitrate. Isocitrate + NADP+ <=> 2-Oxoglutarate + CO2 + NADPH + H+ (R00267, EC 1.1.1.42). Catalysed by isocitrate dehydrogenase: PFHG_02400.
Isocitrate <=> cis-Aconitate. Isocitrate <=> cis-Aconitate + H2O (R01900, EC 4.2.1.3). Catalysed by aconitate hydratase: PFHG_02118.
cis-Aconitate <=> Citrate. Citrate <=> cis-Aconitate + H2O (R01325, EC 4.2.1.3). Catalysed by aconitate hydratase: PFHG_02118.
Oxaloacetate + Acetyl-CoA <=> Citrate. Citrate + CoA <=> Acetyl-CoA + H2O + Oxaloacetate (R00351, EC 2.3.3.1). Catalysed by citrate synthase: PFHG_04113.
Isocitrate <=> Oxalosuccinate. Isocitrate + NADP+ <=> Oxalosuccinate + NADPH + H+ (R01899, EC 1.1.1.42). Catalysed by isocitrate dehydrogenase: PFHG_02400.
Oxalosuccinate <=> 2-Oxoglutarate. Oxalosuccinate <=> 2-Oxoglutarate + CO2 (R00268, EC 1.1.1.42). Catalysed by isocitrate dehydrogenase: PFHG_02400.
2-Oxoglutarate <=> L-Glutamate. L-Glutamate + NADP+ + H2O <=> 2-Oxoglutarate + Ammonia + NADPH + H+ (R00248, EC 1.4.1.4). Catalysed by glutamate dehydrogenase (NADP+): PFHG_00498, PFHG_03316.
Glycine <=> L-Serine. 5,10-Methylenetetrahydrofolate + Glycine + H2O <=> Tetrahydrofolate + L-Serine (R00945, EC 2.1.2.1). Catalysed by glycine hydroxymethyltransferase: PFHG_02088.
2-Phospho-D-glycerate <=> Phosphoenolpyruvate. 2-Phospho-D-glycerate <=> Phosphoenolpyruvate + H2O (R00658, EC 4.2.1.11). Catalysed by enolase 1/2/3: PFHG_02607.
Acetate <=> Acetyl-CoA. ATP + Acetate + CoA <=> AMP + Diphosphate + Acetyl-CoA (R00235, EC 6.2.1.1). Catalysed by acetyl-CoA synthetase: PFHG_00631.
D-Fructose 6-phosphate <=> D-Fructose 1,6-bisphosphate. ATP + D-Fructose 6-phosphate <=> ADP + D-Fructose 1,6-bisphosphate (R00756, EC 2.7.1.11). Catalysed by 6-phosphofructokinase: PFHG_01431.
(S)-Malate <=> Oxaloacetate. (S)-Malate + Quinone <=> Oxaloacetate + Hydroquinone (R00361, EC 1.1.5.4). Catalysed by malate dehydrogenase (quinone): PFHG_00586.
Succinate <=> Succinyl-CoA. ITP + Succinate + CoA <=> IDP + Orthophosphate + Succinyl-CoA (R00727, EC 6.2.1.4). Catalysed by succinyl-CoA synthetase alpha subunit: PFHG_04701; succinyl-CoA synthetase beta subunit: PFHG_00507.
Pyruvate <=> Phosphoenolpyruvate. ATP + Pyruvate <=> ADP + Phosphoenolpyruvate (R00200, EC 2.7.1.40). Catalysed by pyruvate kinase: PFHG_02508.
Pyruvate <=> Acetyl-CoA. Pyruvate + CoA + NAD+ <=> Acetyl-CoA + CO2 + NADH + H+ (R00209, EC 1.2.1.104). Catalysed by pyruvate dehydrogenase E1 component subunit alpha: PFHG_04361; pyruvate dehydrogenase E1 component subunit beta: PFHG_04074; dihydrolipoyl dehydrogenase: PFHG_01031; pyruvate dehydrogenase E2 component (dihydrolipoyllysine-residue acetyltransferase): PFHG_01505.
L-Glutamate <=> L-Glutamine. 2 L-Glutamate + NAD+ <=> L-Glutamine + 2-Oxoglutarate + NADH + H+ (R00093, EC 1.4.1.14). Catalysed by glutamate synthase (NADH): PFHG_00264.
L-Glutamate <=> 2-Oxoglutarate. L-Glutamate + NAD+ + H2O <=> 2-Oxoglutarate + Ammonia + NADH + H+ (R00243, EC 1.4.1.2). Catalysed by glutamate dehydrogenase: PFHG_02330.
2-Oxoglutarate <=> Succinyl-CoA. 2-Oxoglutarate + CoA + NAD+ <=> Succinyl-CoA + CO2 + NADH + H+ (R08549, EC 1.2.1.105). Catalysed by 2-oxoglutarate dehydrogenase E1 component: PFHG_02520; dihydrolipoyl dehydrogenase: PFHG_01031; 2-oxoglutarate dehydrogenase E2 component (dihydrolipoamide succinyltransferase): PFHG_04508.
L-Glutamate <=> L-Glutamyl-tRNA(Glu). tRNA(Glu) + L-Glutamate + ATP <=> L-Glutamyl-tRNA(Glu) + Diphosphate + AMP (R05578, EC 6.1.1.17). Catalysed by glutamyl-tRNA synthetase: PFHG_03012, PFHG_04126.
5-Aminolevulinate <=> Porphobilinogen. 2 5-Aminolevulinate <=> Porphobilinogen + 2 H2O (R00036, EC 4.2.1.24). Catalysed by porphobilinogen synthase: PFHG_00311.
Porphobilinogen <=> Hydroxymethylbilane. 4 Porphobilinogen + H2O <=> Hydroxymethylbilane + 4 Ammonia (R00084, EC 2.5.1.61). Catalysed by hydroxymethylbilane synthase: PFHG_02871.
D-Ribose 5-phosphate <=> 5-Phospho-alpha-D-ribose 1-diphosphate. ATP + D-Ribose 5-phosphate <=> AMP + 5-Phospho-alpha-D-ribose 1-diphosphate (R01049, EC 2.7.6.1). Catalysed by ribose-phosphate pyrophosphokinase: PFHG_00974, PFHG_04648.
L-Serine <=> 5,10-Methylenetetrahydromethanopterin. L-Serine + 5,6,7,8-Tetrahydromethanopterin <=> 5,10-Methylenetetrahydromethanopterin + Glycine + H2O (R09099, EC 2.1.2.1). Catalysed by glycine hydroxymethyltransferase: PFHG_02088.
2-Phospho-D-glycerate <=> 3-Phospho-D-glycerate (R01518, EC 5.4.2.11). Catalysed by 2,3-bisphosphoglycerate-dependent phosphoglycerate mutase: PFHG_01949.
alpha-D-Glucose 6-phosphate <=> beta-D-Fructose 6-phosphate (R02740, EC 5.3.1.9). Catalysed by glucose-6-phosphate isomerase: PFHG_00271.
Allantoate <=> (S)-Ureidoglycolate + Urea. Allantoate + H2O <=> (S)-Ureidoglycolate + Urea (R02422, EC 3.5.3.4). Catalysed by allantoicase: PFHG_00314.
Ammonia <=> L-Glutamine. ATP + L-Glutamate + Ammonia <=> ADP + Orthophosphate + L-Glutamine (R00253, EC 6.3.1.2). Catalysed by glutamine synthetase: PFHG_01353.
Thiosulfate <=> Sulfite. Thiosulfate + Cyanide ion <=> Sulfite + Thiocyanate (R01931, EC 2.8.1.1). Catalysed by thiosulfate/3-mercaptopyruvate sulfurtransferase: PFHG_03648.
D-Glucose 1-phosphate <=> UDP-glucose. UTP + D-Glucose 1-phosphate <=> Diphosphate + UDP-glucose (R00289, EC 2.7.7.64). Catalysed by UDP-sugar pyrophosphorylase: PFHG_00237.
D-Fructose 1-phosphate <=> Glycerone phosphate. D-Fructose 1-phosphate <=> Glycerone phosphate + D-Glyceraldehyde (R02568, EC 4.1.2.13). Catalysed by fructose-bisphosphate aldolase, class I: PFHG_01727.
beta-D-Glucose <=> beta-D-Glucose 6-phosphate. ATP + beta-D-Glucose <=> ADP + beta-D-Glucose 6-phosphate (R01600, EC 2.7.1.1). Catalysed by hexokinase: PFHG_01142.
alpha-D-Glucose <=> alpha-D-Glucose 6-phosphate. ATP + alpha-D-Glucose <=> ADP + alpha-D-Glucose 6-phosphate (R01786, EC 2.7.1.1). Catalysed by hexokinase: PFHG_01142.
D-Glucose 1-phosphate <=> alpha-D-Glucose 6-phosphate (R00959, EC 5.4.2.2). Catalysed by phosphoglucomutase: PFHG_03779.
Benzoyl phosphate <=> Benzoate. Benzoyl phosphate + H2O <=> Benzoate + Orthophosphate (R01421, EC 3.6.1.7). Catalysed by acylphosphatase: PFHG_01788.
D-Glucuronate 1-phosphate <=> UDP-glucuronate. UTP + D-Glucuronate 1-phosphate <=> Diphosphate + UDP-glucuronate (R01381, EC 2.7.7.64). Catalysed by UDP-sugar pyrophosphorylase: PFHG_00237.

This pathway is Microbial metabolism in diverse environments - Plasmodium falciparum HB3.
KEGG pathway pfh01120
Class: Pathway map
